Pathway: Fatty acid biosynthesis - Anoxybacillus sp. B7M1
KEGG pathway anl00061
Organism: Anoxybacillus sp. B7M1 (Prokaryotes > Bacteria > Bacilli > Anoxybacillus)
Derived from the reference map by orthology, which does not show that the pathway is active here.
Class: Metabolism > Lipid metabolism

[Fatty acid biosynthesis, elongation (module M00083, complete in this genome)]
Step 1: Acetyl-[acyl-carrier protein] + Malonyl-[acyl-carrier protein] => Acetoacetyl-[acp]. Acetyl-[acyl-carrier protein] + Malonyl-[acyl-carrier protein] <=> Acetoacetyl-[acp] + CO2 + Acyl-carrier protein (R04355, EC 2.3.1.179). Catalysed by 3-oxoacyl-[acyl-carrier-protein] synthase II: fabF (GFC29_3625).
Step 2: Acetoacetyl-[acp] <=> (3R)-3-Hydroxybutanoyl-[acyl-carrier protein]. (3R)-3-Hydroxybutanoyl-[acyl-carrier protein] + NADP+ <=> Acetoacetyl-[acp] + NADPH + H+ (R04533, EC 1.1.1.100). Catalysed by 3-oxoacyl-[acyl-carrier protein] reductase: fabG (GFC29_360), GFC29_2037, GFC29_461, GFC29_200.
Step 3: (3R)-3-Hydroxybutanoyl-[acyl-carrier protein] <=> But-2-enoyl-[acyl-carrier protein]. (3R)-3-Hydroxybutanoyl-[acyl-carrier protein] <=> But-2-enoyl-[acyl-carrier protein] + H2O (R04428, EC 4.2.1.59). Catalysed by 3-hydroxyacyl-[acyl-carrier-protein] dehydratase: fabZ (GFC29_2585).
Step 4: But-2-enoyl-[acyl-carrier protein] <=> Butyryl-[acp]. Butyryl-[acp] + NAD+ <=> But-2-enoyl-[acyl-carrier protein] + NADH + H+ (R04429, EC 1.3.1.9). Catalysed by enoyl-[acyl-carrier protein] reductase I: fabI (GFC29_3653). Alternatively: Butyryl-[acp] + NADP+ <=> But-2-enoyl-[acyl-carrier protein] + NADPH + H+ (R04430, EC 1.3.1.10, 1.3.1.104). Catalysed by enoyl-[acyl-carrier protein] reductase I: fabI; enoyl-[acyl-carrier protein] reductase III: fabL (GFC29_3376).
Step 5: Butyryl-[acp] + Malonyl-[acyl-carrier protein] => 3-Oxohexanoyl-[acp]. Butyryl-[acp] + Malonyl-[acyl-carrier protein] <=> 3-Oxohexanoyl-[acp] + CO2 + Acyl-carrier protein (R04952, EC 2.3.1.179). Catalysed by 3-oxoacyl-[acyl-carrier-protein] synthase II: fabF.
Step 6: 3-Oxohexanoyl-[acp] <=> (3R)-3-Hydroxyhexanoyl-[acyl-carrier protein]. (3R)-3-Hydroxyhexanoyl-[acyl-carrier protein] + NADP+ <=> 3-Oxohexanoyl-[acp] + NADPH + H+ (R04953, EC 1.1.1.100). Catalysed by 3-oxoacyl-[acyl-carrier protein] reductase: fabG, GFC29_2037, GFC29_461, GFC29_200.
Step 7: (3R)-3-Hydroxyhexanoyl-[acyl-carrier protein] <=> trans-Hex-2-enoyl-[acp]. (3R)-3-Hydroxyhexanoyl-[acyl-carrier protein] <=> trans-Hex-2-enoyl-[acp] + H2O (R04954, EC 4.2.1.59). Catalysed by 3-hydroxyacyl-[acyl-carrier-protein] dehydratase: fabZ.
Step 8: trans-Hex-2-enoyl-[acp] <=> Hexanoyl-[acp]. Hexanoyl-[acp] + NAD+ <=> trans-Hex-2-enoyl-[acp] + NADH + H+ (R04955, EC 1.3.1.9). Catalysed by enoyl-[acyl-carrier protein] reductase I: fabI. Alternatively: Hexanoyl-[acp] + NADP+ <=> trans-Hex-2-enoyl-[acp] + NADPH + H+ (R04956, EC 1.3.1.10, 1.3.1.104). Catalysed by enoyl-[acyl-carrier protein] reductase I: fabI; enoyl-[acyl-carrier protein] reductase III: fabL.
Step 9: Hexanoyl-[acp] + Malonyl-[acyl-carrier protein] => 3-Oxooctanoyl-[acp]. Hexanoyl-[acp] + Malonyl-[acyl-carrier protein] <=> 3-Oxooctanoyl-[acp] + CO2 + Acyl-carrier protein (R04957, EC 2.3.1.179). Catalysed by 3-oxoacyl-[acyl-carrier-protein] synthase II: fabF.
Step 10: 3-Oxooctanoyl-[acp] <=> (3R)-3-Hydroxyoctanoyl-[acyl-carrier protein]. (3R)-3-Hydroxyoctanoyl-[acyl-carrier protein] + NADP+ <=> 3-Oxooctanoyl-[acp] + NADPH + H+ (R04536, EC 1.1.1.100). Catalysed by 3-oxoacyl-[acyl-carrier protein] reductase: fabG, GFC29_2037, GFC29_461, GFC29_200.
Step 11: (3R)-3-Hydroxyoctanoyl-[acyl-carrier protein] <=> trans-Oct-2-enoyl-[acp]. (3R)-3-Hydroxyoctanoyl-[acyl-carrier protein] <=> trans-Oct-2-enoyl-[acp] + H2O (R04537, EC 4.2.1.59). Catalysed by 3-hydroxyacyl-[acyl-carrier-protein] dehydratase: fabZ.
Step 12: trans-Oct-2-enoyl-[acp] <=> Octanoyl-[acp]. Octanoyl-[acp] + NAD+ <=> trans-Oct-2-enoyl-[acp] + NADH + H+ (R04958, EC 1.3.1.9). Catalysed by enoyl-[acyl-carrier protein] reductase I: fabI. Alternatively: Octanoyl-[acp] + NADP+ <=> trans-Oct-2-enoyl-[acp] + NADPH + H+ (R04959, EC 1.3.1.10, 1.3.1.104). Catalysed by enoyl-[acyl-carrier protein] reductase I: fabI; enoyl-[acyl-carrier protein] reductase III: fabL.
Step 13: Octanoyl-[acp] + Malonyl-[acyl-carrier protein] => 3-Oxodecanoyl-[acp]. Octanoyl-[acp] + Malonyl-[acyl-carrier protein] <=> 3-Oxodecanoyl-[acp] + CO2 + Acyl-carrier protein (R04960, EC 2.3.1.179). Catalysed by 3-oxoacyl-[acyl-carrier-protein] synthase II: fabF.
Step 14: 3-Oxodecanoyl-[acp] <=> (3R)-3-Hydroxydecanoyl-[acyl-carrier protein]. (3R)-3-Hydroxydecanoyl-[acyl-carrier protein] + NADP+ <=> 3-Oxodecanoyl-[acp] + NADPH (R04534, EC 1.1.1.100). Catalysed by 3-oxoacyl-[acyl-carrier protein] reductase: fabG, GFC29_2037, GFC29_461, GFC29_200.
Step 15: (3R)-3-Hydroxydecanoyl-[acyl-carrier protein] <=> trans-Dec-2-enoyl-[acp]. (3R)-3-Hydroxydecanoyl-[acyl-carrier protein] <=> trans-Dec-2-enoyl-[acp] + H2O (R04535, EC 4.2.1.59). Catalysed by 3-hydroxyacyl-[acyl-carrier-protein] dehydratase: fabZ.
Step 16: trans-Dec-2-enoyl-[acp] <=> Decanoyl-[acp]. Decanoyl-[acp] + NAD+ <=> trans-Dec-2-enoyl-[acp] + NADH + H+ (R04961, EC 1.3.1.9). Catalysed by enoyl-[acyl-carrier protein] reductase I: fabI. Alternatively: Decanoyl-[acp] + NADP+ <=> trans-Dec-2-enoyl-[acp] + NADPH + H+ (R04962, EC 1.3.1.10, 1.3.1.104). Catalysed by enoyl-[acyl-carrier protein] reductase I: fabI; enoyl-[acyl-carrier protein] reductase III: fabL.
Step 17: Decanoyl-[acp] + Malonyl-[acyl-carrier protein] => 3-Oxododecanoyl-[acp]. Decanoyl-[acp] + Malonyl-[acyl-carrier protein] <=> 3-Oxododecanoyl-[acp] + CO2 + Acyl-carrier protein (R04963, EC 2.3.1.179). Catalysed by 3-oxoacyl-[acyl-carrier-protein] synthase II: fabF.
Step 18: 3-Oxododecanoyl-[acp] <=> (3R)-3-Hydroxydodecanoyl-[acyl-carrier protein]. (3R)-3-Hydroxydodecanoyl-[acyl-carrier protein] + NADP+ <=> 3-Oxododecanoyl-[acp] + NADPH + H+ (R04964, EC 1.1.1.100). Catalysed by 3-oxoacyl-[acyl-carrier protein] reductase: fabG, GFC29_2037, GFC29_461, GFC29_200.
Step 19: (3R)-3-Hydroxydodecanoyl-[acyl-carrier protein] <=> trans-Dodec-2-enoyl-[acp]. (3R)-3-Hydroxydodecanoyl-[acyl-carrier protein] <=> trans-Dodec-2-enoyl-[acp] + H2O (R04965, EC 4.2.1.59). Catalysed by 3-hydroxyacyl-[acyl-carrier-protein] dehydratase: fabZ.
Step 20: trans-Dodec-2-enoyl-[acp] <=> Dodecanoyl-[acyl-carrier protein]. Dodecanoyl-[acyl-carrier protein] + NAD+ <=> trans-Dodec-2-enoyl-[acp] + NADH + H+ (R04724, EC 1.3.1.9). Catalysed by enoyl-[acyl-carrier protein] reductase I: fabI. Alternatively: Dodecanoyl-[acyl-carrier protein] + NADP+ <=> trans-Dodec-2-enoyl-[acp] + NADPH + H+ (R04725, EC 1.3.1.10, 1.3.1.104). Catalysed by enoyl-[acyl-carrier protein] reductase I: fabI; enoyl-[acyl-carrier protein] reductase III: fabL.
Step 21: Dodecanoyl-[acyl-carrier protein] + Malonyl-[acyl-carrier protein] => 3-Oxotetradecanoyl-[acp]. Dodecanoyl-[acyl-carrier protein] + Malonyl-[acyl-carrier protein] <=> 3-Oxotetradecanoyl-[acp] + CO2 + Acyl-carrier protein (R04726, EC 2.3.1.179). Catalysed by 3-oxoacyl-[acyl-carrier-protein] synthase II: fabF.
Step 22: 3-Oxotetradecanoyl-[acp] <=> (3R)-3-Hydroxytetradecanoyl-[acyl-carrier protein]. (3R)-3-Hydroxytetradecanoyl-[acyl-carrier protein] + NADP+ <=> 3-Oxotetradecanoyl-[acp] + NADPH + H+ (R04566, EC 1.1.1.100). Catalysed by 3-oxoacyl-[acyl-carrier protein] reductase: fabG, GFC29_2037, GFC29_461, GFC29_200.
Step 23: (3R)-3-Hydroxytetradecanoyl-[acyl-carrier protein] <=> trans-Tetradec-2-enoyl-[acp]. (3R)-3-Hydroxytetradecanoyl-[acyl-carrier protein] <=> trans-Tetradec-2-enoyl-[acp] + H2O (R04568, EC 4.2.1.59). Catalysed by 3-hydroxyacyl-[acyl-carrier-protein] dehydratase: fabZ.
Step 24: trans-Tetradec-2-enoyl-[acp] <=> Tetradecanoyl-[acp]. Tetradecanoyl-[acp] + NAD+ <=> trans-Tetradec-2-enoyl-[acp] + NADH + H+ (R04966, EC 1.3.1.9). Catalysed by enoyl-[acyl-carrier protein] reductase I: fabI. Alternatively: Tetradecanoyl-[acp] + NADP+ <=> trans-Tetradec-2-enoyl-[acp] + NADPH + H+ (R04967, EC 1.3.1.10, 1.3.1.104). Catalysed by enoyl-[acyl-carrier protein] reductase I: fabI; enoyl-[acyl-carrier protein] reductase III: fabL.
Step 25: Tetradecanoyl-[acp] + Malonyl-[acyl-carrier protein] => 3-Oxohexadecanoyl-[acp]. Tetradecanoyl-[acp] + Malonyl-[acyl-carrier protein] <=> 3-Oxohexadecanoyl-[acp] + CO2 + Acyl-carrier protein (R04968, EC 2.3.1.179). Catalysed by 3-oxoacyl-[acyl-carrier-protein] synthase II: fabF.
Step 26: 3-Oxohexadecanoyl-[acp] <=> (3R)-3-Hydroxypalmitoyl-[acyl-carrier protein]. (3R)-3-Hydroxypalmitoyl-[acyl-carrier protein] + NADP+ <=> 3-Oxohexadecanoyl-[acp] + NADPH + H+ (R04543, EC 1.1.1.100). Catalysed by 3-oxoacyl-[acyl-carrier protein] reductase: fabG, GFC29_2037, GFC29_461, GFC29_200.
Step 27: (3R)-3-Hydroxypalmitoyl-[acyl-carrier protein] <=> trans-Hexadec-2-enoyl-[acp]. (3R)-3-Hydroxypalmitoyl-[acyl-carrier protein] <=> trans-Hexadec-2-enoyl-[acp] + H2O (R04544, EC 4.2.1.59). Catalysed by 3-hydroxyacyl-[acyl-carrier-protein] dehydratase: fabZ.
Step 28: trans-Hexadec-2-enoyl-[acp] <=> Hexadecanoyl-[acp]. Hexadecanoyl-[acp] + NAD+ <=> trans-Hexadec-2-enoyl-[acp] + NADH + H+ (R04969, EC 1.3.1.9). Catalysed by enoyl-[acyl-carrier protein] reductase I: fabI. Alternatively: Hexadecanoyl-[acp] + NADP+ <=> trans-Hexadec-2-enoyl-[acp] + NADPH + H+ (R04970, EC 1.3.1.10, 1.3.1.104). Catalysed by enoyl-[acyl-carrier protein] reductase I: fabI; enoyl-[acyl-carrier protein] reductase III: fabL.

[Fatty acid biosynthesis, initiation (module M00082, complete in this genome)]
Step 1: Acetyl-CoA <=> Malonyl-CoA. ATP + Acetyl-CoA + HCO3- <=> ADP + Orthophosphate + Malonyl-CoA (R00742, EC 6.4.1.2). Catalysed by acetyl-CoA carboxylase, biotin carboxylase subunit: GFC29_1005, accC (GFC29_1658); acetyl-CoA carboxylase carboxyl transferase subunit alpha: accA (GFC29_2024); acetyl-CoA carboxylase carboxyl transferase subunit beta: accD (GFC29_2025); acetyl-CoA carboxylase biotin carboxyl carrier protein: accB (GFC29_1659), yngHB (GFC29_1004).
Step 2: Malonyl-CoA => Malonyl-[acyl-carrier protein]. Malonyl-CoA + Acyl-carrier protein <=> CoA + Malonyl-[acyl-carrier protein] (R01626, EC 2.3.1.39). Catalysed by [acyl-carrier-protein] S-malonyltransferase: fabD (GFC29_359).
Step 3: From the substrate of step 1: Acetyl-CoA => Acetyl-[acyl-carrier protein]. Reaction R01624. No gene is listed for this step.
Step 4: Acetyl-[acyl-carrier protein] + Malonyl-[acyl-carrier protein] => Acetoacetyl-[acp]. Reaction R04355 (fabF), as in step 1 of module M00083.
Alternative to steps 3-4: Acetyl-CoA + Malonyl-[acyl-carrier protein] => Acetoacetyl-[acp]. Acetyl-CoA + Malonyl-[acyl-carrier protein] <=> Acetoacetyl-[acp] + CoA + CO2 (R10707, EC 2.3.1.180). Catalysed by 3-oxoacyl-[acyl-carrier-protein] synthase III: fabH (GFC29_3624).

[Further reactions]
Hexadecanoic acid => Palmitoyl-CoA. ATP + Hexadecanoic acid + CoA <=> AMP + Palmitoyl-CoA + Diphosphate (R01280, EC 6.2.1.3). Catalysed by long-chain-fatty-acid---CoA ligase: GFC29_1978, GFC29_3548.
Acyl-[acyl-carrier protein] + Malonyl-[acyl-carrier protein] => 3-Oxoacyl-[acyl-carrier protein]. Acyl-[acyl-carrier protein] + Malonyl-[acyl-carrier protein] <=> 3-Oxoacyl-[acyl-carrier protein] + CO2 + Acyl-carrier protein (R02768, EC 2.3.1.179). Catalysed by 3-oxoacyl-[acyl-carrier-protein] synthase II: fabF.
3-Oxoacyl-[acyl-carrier protein] <=> (3R)-3-Hydroxyacyl-[acyl-carrier protein]. (3R)-3-Hydroxyacyl-[acyl-carrier protein] + NADP+ <=> 3-Oxoacyl-[acyl-carrier protein] + NADPH + H+ (R02767, EC 1.1.1.100). Catalysed by 3-oxoacyl-[acyl-carrier protein] reductase: fabG, GFC29_2037, GFC29_461, GFC29_200.
(3R)-3-Hydroxyacyl-[acyl-carrier protein] <=> trans-2,3-Dehydroacyl-[acyl-carrier protein]. (3R)-3-Hydroxyacyl-[acyl-carrier protein] <=> trans-2,3-Dehydroacyl-[acyl-carrier protein] + H2O (R10208, EC 4.2.1.59). Catalysed by 3-hydroxyacyl-[acyl-carrier-protein] dehydratase: fabZ.
trans-2,3-Dehydroacyl-[acyl-carrier protein] <=> Acyl-[acyl-carrier protein]. Acyl-[acyl-carrier protein] + NAD+ <=> trans-2,3-Dehydroacyl-[acyl-carrier protein] + NADH + H+ (R01403, EC 1.3.1.9). Catalysed by enoyl-[acyl-carrier protein] reductase I: fabI.
trans-2,3-Dehydroacyl-[acyl-carrier protein] <=> Acyl-[acyl-carrier protein]. Acyl-[acyl-carrier protein] + NADP+ <=> trans-2,3-Dehydroacyl-[acyl-carrier protein] + NADPH + H+ (R01404, EC 1.3.1.10, 1.3.1.104). Catalysed by enoyl-[acyl-carrier protein] reductase I: fabI; enoyl-[acyl-carrier protein] reductase III: fabL.
Hexadecanoyl-[acp] + Malonyl-[acyl-carrier protein] => 3-Oxostearoyl-[acp]. Hexadecanoyl-[acp] + Malonyl-[acyl-carrier protein] <=> 3-Oxostearoyl-[acp] + Acyl-carrier protein + CO2 (R07762, EC 2.3.1.179). Catalysed by 3-oxoacyl-[acyl-carrier-protein] synthase II: fabF.
3-Oxostearoyl-[acp] <=> (3R)-3-Hydroxyoctadecanoyl-[acyl-carrier protein]. 3-Oxostearoyl-[acp] + NADPH + H+ <=> (3R)-3-Hydroxyoctadecanoyl-[acyl-carrier protein] + NADP+ (R07763, EC 1.1.1.100). Catalysed by 3-oxoacyl-[acyl-carrier protein] reductase: fabG, GFC29_2037, GFC29_461, GFC29_200.
(3R)-3-Hydroxyoctadecanoyl-[acyl-carrier protein] <=> (2E)-Octadecenoyl-[acp]. (3R)-3-Hydroxyoctadecanoyl-[acyl-carrier protein] <=> (2E)-Octadecenoyl-[acp] + H2O (R07764, EC 2.3.1.-, 4.2.1.-). Catalysed by 3-hydroxyacyl-[acyl-carrier-protein] dehydratase: fabZ.
(2E)-Octadecenoyl-[acp] <=> Octadecanoyl-[acyl-carrier protein]. (2E)-Octadecenoyl-[acp] + NADH + H+ <=> Octadecanoyl-[acyl-carrier protein] + NAD+ (R07765, EC 1.3.1.9). Catalysed by enoyl-[acyl-carrier protein] reductase I: fabI.
Long-chain fatty acid => Long-chain acyl-CoA. ATP + Long-chain fatty acid + CoA <=> AMP + Diphosphate + Long-chain acyl-CoA (R00390, EC 6.2.1.3). Catalysed by long-chain-fatty-acid---CoA ligase: GFC29_1978, GFC29_3548.

[Other genes on the map]
acpP (GFC29_361): acyl carrier protein [K02078]

[Modules complete in this genome]
beta-Oxidation, acyl-CoA synthesis (M00086)
Fatty acid biosynthesis, initiation (M00082)
Fatty acid biosynthesis, elongation (M00083)
